One subsystem of KBase model GCF_000058485.1, a genome-scale metabolic model of Frankia alni ACN14a: 3 reactions and 3 genes.
The model file names no subsystems; reactions are grouped by the subsystem or pathway that their identifiers have in BiGG, VMH, KEGG or MetaCyc, so a group may be only a fragment of its pathway.

1. Sedoheptulose 1,7-bisphosphate D-glyceraldehyde-3-phosphate-lyase, EC 4.1.2.-, 4.1.2.13
   Sedoheptulose 1,7-bisphosphate <-> Glycerone-phosphate + D-Erythrose4-phosphate  (cytosol)
   Genes: FRAAL_RS29050

2. D-Fructose 6-phosphate:D-glyceraldehyde-3-phosphate glycolaldehyde transferase, EC 2.2.1.1
   D-fructose-6-phosphate + Glyceraldehyde3-phosphate <-> D-Xylulose5-phosphate + D-Erythrose4-phosphate  (cytosol)
   Genes: FRAAL_RS08770

3. D-fructose-6-phosphate D-erythrose-4-phosphate-lyase (adding phosphate; acetyl-phosphate-forming), EC 4.1.2.22
   Phosphate + D-fructose-6-phosphate -> H2O + Acetylphosphate + D-Erythrose4-phosphate  (cytosol)
   Genes: FRAAL_RS15140

Subsystem: Carbon fixation in photosynthetic organisms